Pathway: Peptidoglycan biosynthesis - Achromobacter sp. 77
KEGG pathway acho00550
Organism: Achromobacter sp. 77 (Prokaryotes > Bacteria > Betaproteobacteria > Achromobacter)
Derived from the reference map by orthology, which does not show that the pathway is active here.
Only part of this genome's gene assignments is listed here.
Class: Metabolism > Glycan biosynthesis and metabolism

[Reactions]
* UDP-N-acetyl-alpha-D-glucosamine => UDP-N-acetyl-3-(1-carboxyvinyl)-D-glucosamine. Phosphoenolpyruvate + UDP-N-acetyl-alpha-D-glucosamine <=> UDP-N-acetyl-3-(1-carboxyvinyl)-D-glucosamine + Orthophosphate (R00660, EC 2.5.1.7). Catalysed by UDP-N-acetylglucosamine 1-carboxyvinyltransferase: murA (H4P35_00870), H4P35_15160.
* UDP-N-acetyl-3-(1-carboxyvinyl)-D-glucosamine => UDP-N-acetylmuramate. UDP-N-acetylmuramate + NAD+ <=> UDP-N-acetyl-3-(1-carboxyvinyl)-D-glucosamine + NADH + H+ (R03191, EC 1.3.1.98). Catalysed by UDP-N-acetylmuramate dehydrogenase: murB (H4P35_04635).
* UDP-N-acetylmuramate => UDP-N-acetylmuramoyl-L-alanine. ATP + UDP-N-acetylmuramate + L-Alanine <=> ADP + Orthophosphate + UDP-N-acetylmuramoyl-L-alanine (R03193, EC 6.3.2.8). Catalysed by UDP-N-acetylmuramate--alanine ligase: H4P35_03500.
* UDP-N-acetylmuramoyl-L-alanine => UDP-N-acetylmuramoyl-L-alanyl-D-glutamate. ATP + UDP-N-acetylmuramoyl-L-alanine + D-Glutamate <=> ADP + Orthophosphate + UDP-N-acetylmuramoyl-L-alanyl-D-glutamate (R02783, EC 6.3.2.9). Catalysed by UDP-N-acetylmuramoylalanine--D-glutamate ligase: H4P35_03485.
* UDPMurNAc(oyl-L-Ala-D-gamma-Glu-L-Lys-D-Ala-D-Ala) + di-trans,poly-cis-Undecaprenyl phosphate => MurAc(oyl-L-Ala-D-gamma-Glu-L-Lys-D-Ala-D-Ala)-diphospho-undecaprenol. UDPMurNAc(oyl-L-Ala-D-gamma-Glu-L-Lys-D-Ala-D-Ala) + di-trans,poly-cis-Undecaprenyl phosphate <=> UMP + MurAc(oyl-L-Ala-D-gamma-Glu-L-Lys-D-Ala-D-Ala)-diphospho-undecaprenol (R05629, EC 2.7.8.13). Catalysed by phospho-N-acetylmuramoyl-pentapeptide-transferase: H4P35_03480.
* MurAc(oyl-L-Ala-D-gamma-Glu-L-Lys-D-Ala-D-Ala)-diphospho-undecaprenol => Undecaprenyl-diphospho-N-acetylmuramoyl-(N-acetylglucosamine)-L-alanyl-gamma-D-glutamyl-L-lysyl-D-alanyl-D-alanine. MurAc(oyl-L-Ala-D-gamma-Glu-L-Lys-D-Ala-D-Ala)-diphospho-undecaprenol + UDP-N-acetyl-alpha-D-glucosamine <=> Undecaprenyl-diphospho-N-acetylmuramoyl-(N-acetylglucosamine)-L-alanyl-gamma-D-glutamyl-L-lysyl-D-alanyl-D-alanine + UDP (R05662, EC 2.4.1.227). Catalysed by UDP-N-acetylglucosamine--N-acetylmuramyl-(pentapeptide) pyrophosphoryl-undecaprenol N-acetylglucosamine transferase: murG (H4P35_03495).
* UDP-N-acetylmuramoyl-L-alanyl-D-glutamate => UDP-N-acetylmuramoyl-L-alanyl-gamma-D-glutamyl-meso-2,6-diaminopimelate. ATP + UDP-N-acetylmuramoyl-L-alanyl-D-glutamate + meso-2,6-Diaminoheptanedioate <=> ADP + Orthophosphate + UDP-N-acetylmuramoyl-L-alanyl-gamma-D-glutamyl-meso-2,6-diaminopimelate (R02788, EC 6.3.2.13). Catalysed by MurE/MurF fusion protein: murF (H4P35_03475).
* UDP-N-acetylmuramoyl-L-alanyl-gamma-D-glutamyl-meso-2,6-diaminopimelate + D-Alanyl-D-alanine => UDP-N-acetylmuramoyl-L-alanyl-D-glutamyl-6-carboxy-L-lysyl-D-alanyl-D-alanine. ATP + UDP-N-acetylmuramoyl-L-alanyl-gamma-D-glutamyl-meso-2,6-diaminopimelate + D-Alanyl-D-alanine <=> ADP + Orthophosphate + UDP-N-acetylmuramoyl-L-alanyl-D-glutamyl-6-carboxy-L-lysyl-D-alanyl-D-alanine (R04617, EC 6.3.2.10). Catalysed by MurE/MurF fusion protein: murF.
* UDP-N-acetylmuramoyl-L-alanyl-D-glutamyl-6-carboxy-L-lysyl-D-alanyl-D-alanine + di-trans,poly-cis-Undecaprenyl phosphate => Undecaprenyl-diphospho-N-acetylmuramoyl-L-alanyl-D-glutamyl-meso-2,6-diaminopimeloyl-D-alanyl-D-alanine. UDP-N-acetylmuramoyl-L-alanyl-D-glutamyl-6-carboxy-L-lysyl-D-alanyl-D-alanine + di-trans,poly-cis-Undecaprenyl phosphate <=> UMP + Undecaprenyl-diphospho-N-acetylmuramoyl-L-alanyl-D-glutamyl-meso-2,6-diaminopimeloyl-D-alanyl-D-alanine (R05630, EC 2.7.8.13). Catalysed by phospho-N-acetylmuramoyl-pentapeptide-transferase: H4P35_03480.
* Undecaprenyl-diphospho-N-acetylmuramoyl-L-alanyl-D-glutamyl-meso-2,6-diaminopimeloyl-D-alanyl-D-alanine => Undecaprenyl-diphospho-N-acetylmuramoyl-(N-acetylglucosamine)-L-alanyl-D-glutamyl-meso-2,6-diaminopimeloyl-D-alanyl-D-alanine. Undecaprenyl-diphospho-N-acetylmuramoyl-L-alanyl-D-glutamyl-meso-2,6-diaminopimeloyl-D-alanyl-D-alanine + UDP-N-acetyl-alpha-D-glucosamine <=> Undecaprenyl-diphospho-N-acetylmuramoyl-(N-acetylglucosamine)-L-alanyl-D-glutamyl-meso-2,6-diaminopimeloyl-D-alanyl-D-alanine + UDP (R05032, EC 2.4.1.227). Catalysed by UDP-N-acetylglucosamine--N-acetylmuramyl-(pentapeptide) pyrophosphoryl-undecaprenol N-acetylglucosamine transferase: murG.
* UDP-N-acetyl-3-(1-carboxyvinyl)-D-glucosamine => UDP-N-acetylmuramate. UDP-N-acetylmuramate + NADP+ <=> UDP-N-acetyl-3-(1-carboxyvinyl)-D-glucosamine + NADPH + H+ (R03192, EC 1.3.1.98). Catalysed by UDP-N-acetylmuramate dehydrogenase: murB.
* D-Alanine <=> D-Alanyl-D-alanine. ATP + 2 D-Alanine <=> ADP + Orthophosphate + D-Alanyl-D-alanine (R01150, EC 6.3.2.4). Catalysed by D-alanine-D-alanine ligase: H4P35_03505.
* trans,trans-Farnesyl diphosphate => di-trans,poly-cis-Undecaprenyl diphosphate. trans,trans-Farnesyl diphosphate + 8 Isopentenyl diphosphate <=> di-trans,poly-cis-Undecaprenyl diphosphate + 8 Diphosphate (R06447, EC 2.5.1.31). Catalysed by undecaprenyl diphosphate synthase: uppS (H4P35_11020).
* di-trans,poly-cis-Undecaprenyl diphosphate => di-trans,poly-cis-Undecaprenyl phosphate. di-trans,poly-cis-Undecaprenyl diphosphate + H2O <=> di-trans,poly-cis-Undecaprenyl phosphate + Orthophosphate (R05627, EC 3.6.1.27). Catalysed by undecaprenyl-diphosphatase: H4P35_17720; undecaprenyl-diphosphatase: H4P35_20925.

[Other genes on the map]
* H4P35_03470: penicillin-binding protein 2 [K03587; EC 3.4.16.4]
* ftsW (H4P35_03490): putative lipid II flippase FtsW [K03588; EC 2.4.99.28]
* mtgA (H4P35_02635): monofunctional biosynthetic peptidoglycan transglycosylase [K03814; EC 2.4.99.28]
* H4P35_09350: PBP1A family penicillin-binding protein [K05366; EC 2.4.99.28, 3.4.16.4]
* H4P35_26470: PBP1A family penicillin-binding protein [K05366; EC 2.4.99.28, 3.4.16.4]
* pbpC (H4P35_16060): penicillin-binding protein 1C [K05367; EC 2.4.99.28]
* mrdA (H4P35_25560): penicillin-binding protein 2 [K05515; EC 3.4.16.4]
* rodA (H4P35_25555): rod shape-determining protein RodA [K05837; EC 2.4.99.28]
* H4P35_19465: D-alanyl-D-alanine carboxypeptidase [K07258; EC 3.4.16.4]
* H4P35_26105: D-alanyl-D-alanine carboxypeptidase [K07258; EC 3.4.16.4]
* dacB (H4P35_20545): D-alanyl-D-alanine carboxypeptidase\/D-alanyl-D-alanine-endopeptidase [K07259; EC 3.4.16.4, 3.4.21.-]
